One subsystem of bin1_SPAdes_re-assembly_contigs.fa_assembly.RAST.mdl (vicru93/Community-scale-metabolic-modelling-in-AD), a genome-scale metabolic model of an organism or community that the file does not name: 8 reactions and 7 genes.
The model file names no subsystems; reactions are grouped by the subsystem or pathway that their identifiers have in BiGG, VMH, KEGG or MetaCyc, so a group may be only a fragment of its pathway.

- H2O + Nicotinamide ribonucleotide -> Phosphate + N-Ribosylnicotinamide in the cytosol. Nicotinamide ribonucleotide phosphohydrolase (EC 3.1.3.5), encoded by bin1_SPAdes_re-assembly_contigs.fa_assembly.RAST.CDS.202 and bin1_SPAdes_re-assembly_contigs.fa_assembly.RAST.CDS.202_mRNA. Rhea 30818, 30816; KEGG R02323; MetaNetX MNXR101970.
- Phosphate + N-Ribosylnicotinamide <-> H+ + Nicotinamide + Ribose 1-phosphate in the cytosol. N-Ribosylnicotinamide:orthophosphate ribosyltransferase (EC 2.4.2.1), encoded by bin1_SPAdes_re-assembly_contigs.fa_assembly.RAST.CDS.774_mRNA and bin1_SPAdes_re-assembly_contigs.fa_assembly.RAST.CDS.774. KEGG R02294; MetaNetX MNXR103048.
- Phosphate + Nicotinate D-ribonucleoside <-> H+ + Niacin + Ribose 1-phosphate in the cytosol. Nicotinate D-ribonucleoside:orthophosphate ribosyltransferase (EC 2.4.2.1), encoded by bin1_SPAdes_re-assembly_contigs.fa_assembly.RAST.CDS.774_mRNA and bin1_SPAdes_re-assembly_contigs.fa_assembly.RAST.CDS.774. KEGG R02295; MetaNetX MNXR102011.
- PRPP + Niacin -> PPi + Nicotinate ribonucleotide in the cytosol. Nicotinate D-ribonucleotide:diphosphate phosphoribosyltransferase (EC 2.4.2.11), no gene assigned. Rhea 13396, 36166; KEGG R01724; MetaNetX MNXR101909, MNXR101910.
- H2O + Nicotinate ribonucleotide -> Phosphate + Nicotinate D-ribonucleoside in the cytosol. Nicotinate D-ribonucleotide phosphohydrolase (EC 3.1.3.5), encoded by bin1_SPAdes_re-assembly_contigs.fa_assembly.RAST.CDS.202 and bin1_SPAdes_re-assembly_contigs.fa_assembly.RAST.CDS.202_mRNA. Rhea 30938; KEGG R03346; MetaNetX MNXR102027.
- H2O + Nicotinamide ribonucleotide <-> NH3 + Nicotinate ribonucleotide in the cytosol. Nicotinamide-D-ribonucleotide amidohydrolase (EC 3.5.1.42), encoded by bin1_SPAdes_re-assembly_contigs.fa_assembly.RAST.CDS.699. Rhea 12403, 12401; KEGG R02322; MetaNetX MNXR101969.
- O2 + L-Aspartate -> H2O2 + H+ + Iminoaspartate in the cytosol. L-aspartate:oxygen oxidoreductase (EC 1.4.3.16), encoded by bin1_SPAdes_re-assembly_contigs.fa_assembly.RAST.CDS.934 and bin1_SPAdes_re-assembly_contigs.fa_assembly.RAST.CDS.934_mRNA. Rhea 25879, 25877; KEGG R00481; MetaNetX MNXR96094.
- H2O + NADP -> NAD + Phosphate in the cytosol. NADP+ 2'-phosphohydrolase (EC 3.1.3.-, 3.1.3.2), no gene assigned. Rhea 28053, 28051; KEGG R00118; MetaNetX MNXR101798.

Genes: bin1_SPAdes_re-assembly_contigs.fa_assembly.RAST.CDS.202, bin1_SPAdes_re-assembly_contigs.fa_assembly.RAST.CDS.202_mRNA, bin1_SPAdes_re-assembly_contigs.fa_assembly.RAST.CDS.699, bin1_SPAdes_re-assembly_contigs.fa_assembly.RAST.CDS.774_mRNA, bin1_SPAdes_re-assembly_contigs.fa_assembly.RAST.CDS.774, bin1_SPAdes_re-assembly_contigs.fa_assembly.RAST.CDS.934, bin1_SPAdes_re-assembly_contigs.fa_assembly.RAST.CDS.934_mRNA

Subsystem: Nicotinate and nicotinamide metabolism